One subsystem of Model Exported from COBRA Toolbox (emilpaulitz/PCM), a genome-scale metabolic model of an organism or community that the file does not name: 15 reactions.

- 0.1305 beta-Carotene + [PR010401] Chlorophyll_a + 0.3212 [PR010401] Chlorophyll_b + 0.0112 Zeaxanthin + 0.0112 Antheraxanthin + 0.1497 Lutein + 0.0596 neoxanthin + 0.0112 Violaxanthin + 0.1 epsilon-Carotene + 0.1 7,8-Dihydro-beta-carotene + 0.1 (3Z)-Phytochromobilin -> Pigments in the chloroplast. PigmentPool (biomass), no gene assigned.
- 5 H2O, water + 10 Adenosine 5-triphosphate + NAD+ + 6 NADPH + 2.5 O2, oxygen + Glucose + 5 H+, proton + Pigments + Proteins + Lipid + Starch, X+5 glucose units + Secondary metabolites and precursors prod. in chloroplast + Nucleotides lump metabolite -> 5 NADP+ + 10 Adenosine 5-diphosphate + 10 Orthophosphate in the chloroplast. BiomassRxn (biomass), no gene assigned.
- 0.252 L-Glutamyl-tRNA(Glu) + 0.301 L-Alanyl-tRNA + 0.262 L-Arginyl-tRNA(Arg) + 0.073 L-Cysteinyl-tRNA(Cys) + 0.267 Glycyl-tRNA(Gly) + 0.341 L-Seryl-tRNA(Ser) + 0.225 L-Lysyl-tRNA + 0.094 L-Methionyl-tRNA + 0.162 L-Asparaginyl-tRNA(Asn) + 0.194 L-Isoleucyl-tRNA(Ile) + 0.257 L-Valyl-tRNA(Val) + 0.209 L-Aspartyl-tRNA(Asp) + 0.105 L-Tyrosyl-tRNA(Tyr) + 0.502 L-Tryptophanyl-tRNA(Trp) + 0.122 L-Prolyl-tRNA(Pro) + 0.147 Glutaminyl-tRNA + 0.094 L-Histidyl-tRNA(His) + 0.377 L-Leucyl-tRNA + 0.156 L-Phenylalanyl-tRNA(Phe) + 0.192 L-Threonyl-tRNA(Thr) -> 0.252 tRNA(Glu) + Proteins + 0.301 tRNA(Ala) + 0.262 tRNA(Arg) + 0.073 tRNA(Cys) + 0.267 tRNA(Gly) + 0.341 tRNA(Ser) + 0.225 tRNA(Lys) + 0.094 tRNA(Met) + 0.162 tRNA(Asn) + 0.194 tRNA(Ile) + 0.257 tRNA(Val) + 0.209 tRNA(Asp) + 0.105 tRNA(Tyr) + 0.502 tRNA(Trp) + 0.122 tRNA(Pro) + 0.147 tRNA(Gln) + 0.094 tRNA(His) + 0.377 tRNA(Leu) + 0.156 tRNA(Phe) + 0.192 tRNA(Thr) in the chloroplast. ProteinPool (biomass), no gene assigned.
- Magnesium_cation [cytosol] <-> Magnesium_cation [chloroplast]. Magnesium Exchange, no gene assigned.
- Glucose -> alpha-D-Glucose in the chloroplast. Convert general glucose to alpha-glucose, no gene assigned.
- Glucose -> beta-D-Glucose in the chloroplast. Convert general glucose to beta-glucose, no gene assigned.
- H2O, water + Adenosine 5-triphosphate -> Diphosphate, Pyrophosphate + Adenosine 5-monophosphate + H+, proton in the chloroplast. ATP pyrophosphohydrolase (EC 3.1.4.1, 3.6.1.8, 3.6.1.9), no gene assigned. Rhea 14245, 14246; KEGG R00087; MetaNetX MNXR145807.
- NAD+ + NADPH <-> NADH + NADP+ in the chloroplast. NADPH:NAD+ oxidoreductase (EC 1.6.1.1, 1.6.1.2, 1.6.1.3), no gene assigned. Rhea 11692, 11693; KEGG R00112; MetaNetX MNXR101898.
- 0.31 dATP + 0.18 dGTP + 0.16 dTTP + 0.19 dCTP + 0.16 dUTP <-> Nucleotides lump metabolite in the chloroplast. nucelotidePool (biomass), no gene assigned.
- Pyridoxamine phosphate + Pyridoxal phosphate + Pyridoxine phosphate + Pyridoxine + Pyridoxal + Pyridoxamine <-> B6 vitamers in the chloroplast. Pool for B6 vitamers, no gene assigned.
- 0.1 Glutathione [chloroplast] + 0.1 5,6,7,8-Tetrahydrofolate [chloroplast] + 0.1 Geranyl_diphosphate [chloroplast] + 0.1 Geranylgeranyl_diphosphate [chloroplast] + 0.1 Tetrahydropteroyltri-L-glutamate [chloroplast] + 0.1 Plastoquinone-9 [chloroplast] + 0.1 Xanthoxin [cytosol] + 0.1 4-Aminobenzoate; p-ABA [cytosol] + 0.1 trans-Zeatin riboside [cytosol] + 0.1 FMN; Riboflavin-5-phosphate [chloroplast] + 0.1 FAD; Flavin adenine dinucleotide [chloroplast] + 0.1 Riboflavin [cytosol] + 0.1 Thiamin monophosphate [chloroplast] + 0.1 S-Sulfo-L-cysteine [chloroplast] + 0.1 Phylloquinone [chloroplast] + 0.1 Isoprene [chloroplast] + 0.1 Isochorismate [cytosol] + 0.1 Strigol [cytosol] + 0.1 ent-Kaurene [cytosol] + 0.1 alpha-Tocopherol [cytosol] + B6 vitamers [chloroplast] + 0.1 Melatonin precursor export pseudo metabolite [chloroplast] <-> Secondary metabolites and precursors prod. in chloroplast [chloroplast]. precursorPool (biomass), no gene assigned.
Boundary reactions, chloroplast, leaves the system: H+, proton; H2O, water; (2E,4E,6E)-7-Hydroxy-4-methylhepta-2,4,6-trienal; beta-Ionone.

Subsystem: pseudo reaction